Generated from BioCyc Pathway/Genome Database (SystemsBioinformatics/pub-data): trehalose degradation I (low osmolarity)
Organism: Lactiplantibacillus plantarum WCFS1
18 reactions and 1 gene.

- alpha,alpha-trehalose 6-phosphate + H2O -> alpha-D-glucopyranose + alpha-D-glucose 6-phosphate in the CCO-CYTOSOL. TRE6PHYDRO-RXN-TREHALOSE-6P/WATER//ALPHA-GLC-6-P/ALPHA-GLUCOSE.48. (EC 3.2.1.93), encoded by lp_0263. BIOCYC: TRE6PHYDRO-RXN
- alpha-D-glucopyranose + ATP -> alpha-D-glucose 6-phosphate + ADP + H+ in the CCO-CYTOSOL. GLUCOKIN-RXN-ALPHA-GLUCOSE/ATP//ALPHA-GLC-6-P/ADP/PROTON.44. (EC 2.7.1.1, 2.7.1.2), no gene assigned. BIOCYC: GLUCOKIN-RXN
- alpha-D-glucopyranose + ATP -> beta-D-glucose 6-phosphate + ADP + H+ in the CCO-CYTOSOL. GLUCOKIN-RXN-ALPHA-GLUCOSE/ATP//GLC-6-P/ADP/PROTON.38. (EC 2.7.1.1, 2.7.1.2), no gene assigned. BIOCYC: GLUCOKIN-RXN
- alpha-D-glucopyranose + ATP -> D-glucopyranose 6-phosphate + ADP + H+ in the CCO-CYTOSOL. GLUCOKIN-RXN-ALPHA-GLUCOSE/ATP//D-glucopyranose-6-phosphate/ADP/PROTON.58. (EC 2.7.1.1, 2.7.1.2), no gene assigned. BIOCYC: GLUCOKIN-RXN
- alpha,alpha-trehalose 6-phosphate + H2O -> beta-D-glucopyranose + alpha-D-glucose 6-phosphate in the CCO-CYTOSOL. TRE6PHYDRO-RXN-TREHALOSE-6P/WATER//ALPHA-GLC-6-P/GLC.38. (EC 3.2.1.93), encoded by lp_0263. BIOCYC: TRE6PHYDRO-RXN
- beta-D-glucopyranose + ATP -> alpha-D-glucose 6-phosphate + ADP + H+ in the CCO-CYTOSOL. GLUCOKIN-RXN-GLC/ATP//ALPHA-GLC-6-P/ADP/PROTON.34. (EC 2.7.1.1, 2.7.1.2), no gene assigned. BIOCYC: GLUCOKIN-RXN
- beta-D-glucopyranose + ATP -> beta-D-glucose 6-phosphate + ADP + H+ in the CCO-CYTOSOL. GLUCOKIN-RXN-GLC/ATP//GLC-6-P/ADP/PROTON.28. (EC 2.7.1.1, 2.7.1.2), no gene assigned. BIOCYC: GLUCOKIN-RXN
- beta-D-glucopyranose + ATP -> D-glucopyranose 6-phosphate + ADP + H+ in the CCO-CYTOSOL. GLUCOKIN-RXN-GLC/ATP//D-glucopyranose-6-phosphate/ADP/PROTON.48. (EC 2.7.1.1, 2.7.1.2), no gene assigned. BIOCYC: GLUCOKIN-RXN
- alpha,alpha-trehalose 6-phosphate + H2O -> D-glucopyranose + alpha-D-glucose 6-phosphate in the CCO-CYTOSOL. TRE6PHYDRO-RXN-TREHALOSE-6P/WATER//ALPHA-GLC-6-P/Glucopyranose.48. (EC 3.2.1.93), encoded by lp_0263. BIOCYC: TRE6PHYDRO-RXN
- D-glucopyranose + ATP -> alpha-D-glucose 6-phosphate + ADP + H+ in the CCO-CYTOSOL. GLUCOKIN-RXN-Glucopyranose/ATP//ALPHA-GLC-6-P/ADP/PROTON.44. (EC 2.7.1.1, 2.7.1.2), no gene assigned. BIOCYC: GLUCOKIN-RXN
- D-glucopyranose + ATP -> beta-D-glucose 6-phosphate + ADP + H+ in the CCO-CYTOSOL. GLUCOKIN-RXN-Glucopyranose/ATP//GLC-6-P/ADP/PROTON.38. (EC 2.7.1.1, 2.7.1.2), no gene assigned. BIOCYC: GLUCOKIN-RXN
- D-glucopyranose + ATP -> D-glucopyranose 6-phosphate + ADP + H+ in the CCO-CYTOSOL. ATP:D-glucose 6-phosphotransferase (EC 2.7.1.1, 2.7.1.2), no gene assigned. BIOCYC: GLUCOKIN-RXN
- alpha,alpha-trehalose 6-phosphate + H2O -> alpha-D-glucopyranose + beta-D-glucose 6-phosphate in the CCO-CYTOSOL. TRE6PHYDRO-RXN-TREHALOSE-6P/WATER//GLC-6-P/ALPHA-GLUCOSE.42. (EC 3.2.1.93), encoded by lp_0263. BIOCYC: TRE6PHYDRO-RXN
- alpha,alpha-trehalose 6-phosphate + H2O -> beta-D-glucopyranose + beta-D-glucose 6-phosphate in the CCO-CYTOSOL. TRE6PHYDRO-RXN-TREHALOSE-6P/WATER//GLC-6-P/GLC.32. (EC 3.2.1.93), encoded by lp_0263. BIOCYC: TRE6PHYDRO-RXN
- alpha,alpha-trehalose 6-phosphate + H2O -> D-glucopyranose + beta-D-glucose 6-phosphate in the CCO-CYTOSOL. TRE6PHYDRO-RXN-TREHALOSE-6P/WATER//GLC-6-P/Glucopyranose.42. (EC 3.2.1.93), encoded by lp_0263. BIOCYC: TRE6PHYDRO-RXN
- alpha,alpha-trehalose 6-phosphate + H2O -> alpha-D-glucopyranose + D-glucopyranose 6-phosphate in the CCO-CYTOSOL. TRE6PHYDRO-RXN-TREHALOSE-6P/WATER//D-glucopyranose-6-phosphate/ALPHA-GLUCOSE.62. (EC 3.2.1.93), encoded by lp_0263. BIOCYC: TRE6PHYDRO-RXN
- alpha,alpha-trehalose 6-phosphate + H2O -> beta-D-glucopyranose + D-glucopyranose 6-phosphate in the CCO-CYTOSOL. TRE6PHYDRO-RXN-TREHALOSE-6P/WATER//D-glucopyranose-6-phosphate/GLC.52. (EC 3.2.1.93), encoded by lp_0263. BIOCYC: TRE6PHYDRO-RXN
- alpha,alpha-trehalose 6-phosphate + H2O -> D-glucopyranose + D-glucopyranose 6-phosphate in the CCO-CYTOSOL. alpha,alpha-Trehalose-6-phosphate phosphoglucohydrolase (EC 3.2.1.93), encoded by lp_0263. BIOCYC: TRE6PHYDRO-RXN